S90_minglc_871_04-11-2021 (andreas-wagner-uzh/community-assembly-2022): Tropane, piperidine and pyridine alkaloid biosynthesis
Organism: an organism or community that the file does not name
4 reactions.
The model file names no subsystems; reactions are grouped by the subsystem or pathway that their identifiers have in BiGG, VMH, KEGG or MetaCyc, so a group may be only a fragment of its pathway.

1. rxn12079 (R08432)
   Tropine + PLCT <-> H2O + Littorine  (cytosol)

2. Putrescine:putrescine 4-aminobutyltransferase (ammonia-forming) (R00018)
   2 Putrescine -> NH3 + Homospermidine  (cytosol)

3. carboxylesterase (R06728)
   H2O + Cocaine -> Benzoate + Methyl ecgonine  (cytosol)

4. R08430
   Benzoyl-CoA + Methyl ecgonine <-> CoA + Cocaine  (cytosol)